One subsystem of AGORA2 Escherichia coli AI27, a genome-scale metabolic model of Escherichia coli AI27, version 2.01: 1157 reactions (part 1 of 5).

1. 1,5-Diaminopentane diffusion extracellular to periplasm
   1,5-Diaminopentane [extracellular space] <=> 1,5-Diaminopentane [periplasm]

2. Lysine/Cadaverine antiporter, periplasmatic
   1,5-Diaminopentane [cytosol] + H+ [periplasm] + L-lysine [periplasm] <=> 1,5-Diaminopentane [periplasm] + H+ [cytosol] + L-lysine [cytosol]

3. L-lysine reversible transport via proton symport, periplasmatic
   H+ [periplasm] + L-lysine [periplasm] <=> H+ [cytosol] + L-lysine [cytosol]

4. L-lysine transport out via proton antiport (cytoplasm to extracellular), periplasmatic
   H+ [periplasm] + L-lysine [cytosol] => H+ [cytosol] + L-lysine [periplasm]

5. L-lysine diffusion extracellular to periplasm
   L-lysine [extracellular space] <=> L-lysine [periplasm]

6. 1,5-Diaminopentane (cadaverine) export, periplasmatic
   1,5-Diaminopentane [cytosol] => 1,5-Diaminopentane [periplasm]

7. 1-hydroxy S-ibuprofen-glucuronide diffusion extracellular to periplasm
   1-hydroxy S-ibuprofen-glucuronide [extracellular space] <=> 1-hydroxy S-ibuprofen-glucuronide [periplasm]

8. Glucuronate transport in via proton symport (in),1-hydroxy S-ibuprofen-glucuronide, periplasmatic
   1-hydroxy S-ibuprofen-glucuronide [periplasm] + H+ [periplasm] => 1-hydroxy S-ibuprofen-glucuronide [cytosol] + H+ [cytosol]

9. beta-glucuronidase reaction product export,1-hydroxy S-ibuprofen, periplasmatic
   1-hydroxy S-ibuprofen [cytosol] => 1-hydroxy S-ibuprofen [periplasm]

10. 1-hydroxy S-ibuprofen diffusion extracellular to periplasm
   1-hydroxy S-ibuprofen [extracellular space] <=> 1-hydroxy S-ibuprofen [periplasm]

11. 1-OH-midazolam-glucuronide diffusion extracellular to periplasm
   1-OH-midazolam-glucuronide [extracellular space] <=> 1-OH-midazolam-glucuronide [periplasm]

12. Glucuronate transport in via proton symport 1-OH-midazolam-glucuronide, periplasmatic
   1-OH-midazolam-glucuronide [periplasm] + H+ [periplasm] => 1-OH-midazolam-glucuronide [cytosol] + H+ [cytosol]

13. beta-glucuronidase reaction product export 1-OH-midazolam, periplasmatic
   1-OH-midazolam [cytosol] => 1-OH-midazolam [periplasm]

14. 1-OH-midazolam diffusion extracellular to periplasm
   1-OH-midazolam [extracellular space] <=> 1-OH-midazolam [periplasm]

15. 2-Dehydro-3-deoxy-D-gluconate diffusion extracellular to periplasm
   2-Dehydro-3-deoxy-D-gluconate [extracellular space] <=> 2-Dehydro-3-deoxy-D-gluconate [periplasm]

16. 2-dehydro-3-deoxy-D-gluconate transport via proton symport, reversible, periplasmatic
   2-Dehydro-3-deoxy-D-gluconate [periplasm] + H+ [periplasm] <=> 2-Dehydro-3-deoxy-D-gluconate [cytosol] + H+ [cytosol]

17. 2-Demethylmenaquinone 8 diffusion extracellular to periplasm
   2-Demethylmenaquinone 8 [extracellular space] <=> 2-Demethylmenaquinone 8 [periplasm]

18. 2-Demethylmenaquinone 8 uptake via ABC transporter, periplasmatic
   2-Demethylmenaquinone 8 [periplasm] + ATP [cytosol] + H2O [cytosol] => 2-Demethylmenaquinone 8 [cytosol] + ADP [cytosol] + H+ [cytosol] + phosphate [cytosol]

19. 2-hydroxy-atorvastatin-acyl-glucuronide diffusion extracellular to periplasm
   2-hydroxy-atorvastatin-acyl-glucuronide [extracellular space] <=> 2-hydroxy-atorvastatin-acyl-glucuronide [periplasm]

20. Glucuronate transport in via proton symport 2-hydroxy-atorvastatin-acyl-glucuronide, periplasmatic
   2-hydroxy-atorvastatin-acyl-glucuronide [periplasm] + H+ [periplasm] => 2-hydroxy-atorvastatin-acyl-glucuronide [cytosol] + H+ [cytosol]

21. beta-glucuronidase reaction product export 2-hydroxy-atorvastatin-acid / ortho-hydroxy-atorvastatin acid, periplasmatic
   2-hydroxy-atorvastatin-acid / ortho-hydroxy-atorvastatin acid [cytosol] => 2-hydroxy-atorvastatin-acid / ortho-hydroxy-atorvastatin acid [periplasm]

22. 2-hydroxy-atorvastatin-acid / ortho-hydroxy-atorvastatin acid diffusion extracellular to periplasm
   2-hydroxy-atorvastatin-acid / ortho-hydroxy-atorvastatin acid [extracellular space] <=> 2-hydroxy-atorvastatin-acid / ortho-hydroxy-atorvastatin acid [periplasm]

23. 2-hydroxy-atorvastatin-lactone-glucuronide diffusion extracellular to periplasm
   2-hydroxy-atorvastatin-lactone-glucuronide [extracellular space] <=> 2-hydroxy-atorvastatin-lactone-glucuronide [periplasm]

24. Glucuronate transport in via proton symport 2-hydroxy-atorvastatin-lactone-glucuronide, periplasmatic
   2-hydroxy-atorvastatin-lactone-glucuronide [periplasm] + H+ [periplasm] => 2-hydroxy-atorvastatin-lactone-glucuronide [cytosol] + H+ [cytosol]

25. beta-glucuronidase reaction product export 2-hydroxy-atorvastatin-lactone / ortho-hydroxy-atorvastatin lactone, periplasmatic
   2-hydroxy-atorvastatin-lactone / ortho-hydroxy-atorvastatin lactone [cytosol] => 2-hydroxy-atorvastatin-lactone / ortho-hydroxy-atorvastatin lactone [periplasm]

26. 2-hydroxy-atorvastatin-lactone / ortho-hydroxy-atorvastatin lactone diffusion extracellular to periplasm
   2-hydroxy-atorvastatin-lactone / ortho-hydroxy-atorvastatin lactone [extracellular space] <=> 2-hydroxy-atorvastatin-lactone / ortho-hydroxy-atorvastatin lactone [periplasm]

27. 2-hydroxy S-ibuprofen-glucuronide diffusion extracellular to periplasm
   2-hydroxy S-ibuprofen-glucuronide [extracellular space] <=> 2-hydroxy S-ibuprofen-glucuronide [periplasm]

28. Glucuronate transport in via proton symport (in),2-hydroxy S-ibuprofen-glucuronide, periplasmatic
   2-hydroxy S-ibuprofen-glucuronide [periplasm] + H+ [periplasm] => 2-hydroxy S-ibuprofen-glucuronide [cytosol] + H+ [cytosol]

29. beta-glucuronidase reaction product export,2-hydroxy-S-ibuprofen, periplasmatic
   2-hydroxy-S-ibuprofen [cytosol] => 2-hydroxy-S-ibuprofen [periplasm]

30. 2-hydroxy-S-ibuprofen diffusion extracellular to periplasm
   2-hydroxy-S-ibuprofen [extracellular space] <=> 2-hydroxy-S-ibuprofen [periplasm]

31. 2-Hydroxyphenylacetate diffusion extracellular to periplasm
   2-Hydroxyphenylacetate [extracellular space] <=> 2-Hydroxyphenylacetate [periplasm]

32. 2-Hydroxyphenylacetate transport in via proton symport reversible, periplasmatic
   2-Hydroxyphenylacetate [periplasm] + H+ [periplasm] <=> 2-Hydroxyphenylacetate [cytosol] + H+ [cytosol]

33. 2-Oxobutanoate diffusion extracellular to periplasm
   2-Oxobutanoate [extracellular space] <=> 2-Oxobutanoate [periplasm]

34. 2-Oxobutanoate transport via proton symport, reversible, periplasmatic
   2-Oxobutanoate [periplasm] + H+ [periplasm] <=> 2-Oxobutanoate [cytosol] + H+ [cytosol]

35. 2-Hydroxy Carbamazepine Glucuronide diffusion extracellular to periplasm
   2-Hydroxy Carbamazepine Glucuronide [extracellular space] <=> 2-Hydroxy Carbamazepine Glucuronide [periplasm]

36. Glucuronate transport in via proton symport 2-Hydroxy Carbamazepine Glucuronide, periplasmatic
   2-Hydroxy Carbamazepine Glucuronide [periplasm] + H+ [periplasm] => 2-Hydroxy Carbamazepine Glucuronide [cytosol] + H+ [cytosol]

37. beta-glucuronidase reaction product export 2-Hydroxycarbamazepine, periplasmatic
   2-Hydroxycarbamazepine [cytosol] => 2-Hydroxycarbamazepine [periplasm]

38. 2-Hydroxycarbamazepine diffusion extracellular to periplasm
   2-Hydroxycarbamazepine [extracellular space] <=> 2-Hydroxycarbamazepine [periplasm]

39. 2-Hydroxymetronidazole Glucuronide diffusion extracellular to periplasm
   2-Hydroxymetronidazole Glucuronide [extracellular space] <=> 2-Hydroxymetronidazole Glucuronide [periplasm]

40. Glucuronate transport in via proton symport 2-Hydroxymetronidazole Glucuronide, periplasmatic
   2-Hydroxymetronidazole Glucuronide [periplasm] + H+ [periplasm] => 2-Hydroxymetronidazole Glucuronide [cytosol] + H+ [cytosol]

41. beta-glucuronidase reaction product export 2-Hydroxymetronidazole, periplasmatic
   2-Hydroxymetronidazole [cytosol] => 2-Hydroxymetronidazole [periplasm]

42. 2-Hydroxymetronidazole diffusion extracellular to periplasm
   2-Hydroxymetronidazole [extracellular space] <=> 2-Hydroxymetronidazole [periplasm]

43. (3,4-dihydroxyphenyl)acetate diffusion extracellular to periplasm
   (3,4-dihydroxyphenyl)acetate [extracellular space] <=> (3,4-dihydroxyphenyl)acetate [periplasm]

44. (3,4-dihydroxyphenyl)acetate transport in via proton symport reversible, periplasmatic
   (3,4-dihydroxyphenyl)acetate [periplasm] + H+ [periplasm] <=> (3,4-dihydroxyphenyl)acetate [cytosol] + H+ [cytosol]

45. L-dopa diffusion extracellular to periplasm
   L-dopa [extracellular space] <=> L-dopa [periplasm]

46. L-Dopa/Dopamine antiport, periplasmatic
   L-dopa [periplasm] + Dopamine [cytosol] <=> L-dopa [cytosol] + Dopamine [periplasm]

47. Dopamine diffusion extracellular to periplasm
   Dopamine [extracellular space] <=> Dopamine [periplasm]

48. 3-hydroxy S-ibuprofen-glucuronide diffusion extracellular to periplasm
   3-hydroxy S-ibuprofen-glucuronide [extracellular space] <=> 3-hydroxy S-ibuprofen-glucuronide [periplasm]

49. Glucuronate transport in via proton symport (in),3-hydroxy S-ibuprofen-glucuronide, periplasmatic
   3-hydroxy S-ibuprofen-glucuronide [periplasm] + H+ [periplasm] => 3-hydroxy S-ibuprofen-glucuronide [cytosol] + H+ [cytosol]

50. beta-glucuronidase reaction product export,3-hydroxy S-ibuprofen, periplasmatic
   3-hydroxy S-ibuprofen [cytosol] => 3-hydroxy S-ibuprofen [periplasm]

51. 3-hydroxy S-ibuprofen diffusion extracellular to periplasm
   3-hydroxy S-ibuprofen [extracellular space] <=> 3-hydroxy S-ibuprofen [periplasm]

52. 3-Hydroxyphenylacetate diffusion extracellular to periplasm
   3-Hydroxyphenylacetate [extracellular space] <=> 3-Hydroxyphenylacetate [periplasm]

53. 3-Hydroxyphenylacetate transport in via proton symport reversible, periplasmatic
   3-Hydroxyphenylacetate [periplasm] + H+ [periplasm] <=> 3-Hydroxyphenylacetate [cytosol] + H+ [cytosol]

54. beta-glucuronidase reaction product export 3-methoxy-acetaminophen, periplasmatic
   3-methoxy-acetaminophen [cytosol] => 3-methoxy-acetaminophen [periplasm]

55. 3-methoxy-acetaminophen diffusion extracellular to periplasm
   3-methoxy-acetaminophen [extracellular space] <=> 3-methoxy-acetaminophen [periplasm]

56. 3-Hydroxy Carbamazepine Glucuronide diffusion extracellular to periplasm
   3-Hydroxy Carbamazepine Glucuronide [extracellular space] <=> 3-Hydroxy Carbamazepine Glucuronide [periplasm]

57. Glucuronate transport in via proton symport 3-Hydroxy Carbamazepine Glucuronide, periplasmatic
   3-Hydroxy Carbamazepine Glucuronide [periplasm] + H+ [periplasm] => 3-Hydroxy Carbamazepine Glucuronide [cytosol] + H+ [cytosol]

58. beta-glucuronidase reaction product export 3-Hydroxycarbamazepine, periplasmatic
   3-Hydroxycarbamazepine [cytosol] => 3-Hydroxycarbamazepine [periplasm]

59. 3-Hydroxycarbamazepine diffusion extracellular to periplasm
   3-Hydroxycarbamazepine [extracellular space] <=> 3-Hydroxycarbamazepine [periplasm]

60. 3-Hydroxydesloratadine Glucuronide diffusion extracellular to periplasm
   3-Hydroxydesloratadine Glucuronide [extracellular space] <=> 3-Hydroxydesloratadine Glucuronide [periplasm]

61. Glucuronate transport in via proton symport 3-Hydroxydesloratadine Glucuronide, periplasmatic
   3-Hydroxydesloratadine Glucuronide [periplasm] + H+ [periplasm] => 3-Hydroxydesloratadine Glucuronide [cytosol] + H+ [cytosol]

62. beta-glucuronidase reaction product export 3-Hydroxydesloratadine, periplasmatic
   3-Hydroxydesloratadine [cytosol] => 3-Hydroxydesloratadine [periplasm]

63. 3-Hydroxydesloratadine diffusion extracellular to periplasm
   3-Hydroxydesloratadine [extracellular space] <=> 3-Hydroxydesloratadine [periplasm]

64. 3-Hydroxy N-Desethylamiodarone Glucuronide (3-Hydroxy_MDEA_Glc) (M15) diffusion extracellular to periplasm
   3-Hydroxy N-Desethylamiodarone Glucuronide (3-Hydroxy_MDEA_Glc) (M15) [extracellular space] <=> 3-Hydroxy N-Desethylamiodarone Glucuronide (3-Hydroxy_MDEA_Glc) (M15) [periplasm]

65. Glucuronate transport in via proton symport 3-Hydroxy N-Desethylamiodarone Glucuronide (3-Hydroxy_MDEA_Glc) (M15), periplasmatic
   3-Hydroxy N-Desethylamiodarone Glucuronide (3-Hydroxy_MDEA_Glc) (M15) [periplasm] + H+ [periplasm] => 3-Hydroxy N-Desethylamiodarone Glucuronide (3-Hydroxy_MDEA_Glc) (M15) [cytosol] + H+ [cytosol]

66. beta-glucuronidase reaction product export 3-Hydroxy N-Desethylamiodarone (3-Hydroxy_MDEA) (M8), periplasmatic
   3-Hydroxy N-Desethylamiodarone (3-Hydroxy_MDEA) (M8) [cytosol] => 3-Hydroxy N-Desethylamiodarone (3-Hydroxy_MDEA) (M8) [periplasm]

67. 3-Hydroxy N-Desethylamiodarone (3-Hydroxy_MDEA) (M8) diffusion extracellular to periplasm
   3-Hydroxy N-Desethylamiodarone (3-Hydroxy_MDEA) (M8) [extracellular space] <=> 3-Hydroxy N-Desethylamiodarone (3-Hydroxy_MDEA) (M8) [periplasm]

68. 3-Hydroxymorphinan O-Glucuronide diffusion extracellular to periplasm
   3-Hydroxymorphinan O-Glucuronide [extracellular space] <=> 3-Hydroxymorphinan O-Glucuronide [periplasm]

69. Glucuronate transport in via proton symport 3-Hydroxymorphinan O-Glucuronide, periplasmatic
   3-Hydroxymorphinan O-Glucuronide [periplasm] + H+ [periplasm] => 3-Hydroxymorphinan O-Glucuronide [cytosol] + H+ [cytosol]

70. beta-glucuronidase reaction product export 3-Hydroxymorphinan, periplasmatic
   3-Hydroxymorphinan [cytosol] => 3-Hydroxymorphinan [periplasm]

71. 3-Hydroxymorphinan diffusion extracellular to periplasm
   3-Hydroxymorphinan [extracellular space] <=> 3-Hydroxymorphinan [periplasm]

72. 4-Aminobutanoate diffusion extracellular to periplasm
   4-Aminobutanoate [extracellular space] <=> 4-Aminobutanoate [periplasm]

73. 4-aminobutyrate reversible transport in via proton symport, irreversible, periplasmatic
   4-Aminobutanoate [periplasm] + H+ [periplasm] => 4-Aminobutanoate [cytosol] + H+ [cytosol]

74. 4-aminobutyrate/glutamate antiport, periplasmatic
   4-Aminobutanoate [cytosol] + L-glutamate [periplasm] <=> 4-Aminobutanoate [periplasm] + L-glutamate [cytosol]

75. 4-Aminobenzoate diffusion extracellular to periplasm
   4-Aminobenzoate [extracellular space] <=> 4-Aminobenzoate [periplasm]

76. 4-aminobenzoic acid transport via proton symport, periplasmatic
   4-Aminobenzoate [periplasm] + H+ [periplasm] => 4-Aminobenzoate [cytosol] + H+ [cytosol]

77. 4-Dehydroxytempol 1-O-Glucuronide diffusion extracellular to periplasm
   4-Dehydroxytempol 1-O-Glucuronide [extracellular space] <=> 4-Dehydroxytempol 1-O-Glucuronide [periplasm]

78. Glucuronate transport in via proton symport 4-Dehydroxytempol 1-O-Glucuronide, periplasmatic
   4-Dehydroxytempol 1-O-Glucuronide [periplasm] + H+ [periplasm] => 4-Dehydroxytempol 1-O-Glucuronide [cytosol] + H+ [cytosol]

79. beta-glucuronidase reaction product export 4-Dehydroxytempol, periplasmatic
   4-Dehydroxytempol [cytosol] => 4-Dehydroxytempol [periplasm]

80. 4-Dehydroxytempol diffusion extracellular to periplasm
   4-Dehydroxytempol [extracellular space] <=> 4-Dehydroxytempol [periplasm]

81. 4-OH-midazolam-glucuronide diffusion extracellular to periplasm
   4-OH-midazolam-glucuronide [extracellular space] <=> 4-OH-midazolam-glucuronide [periplasm]

82. Glucuronate transport in via proton symport 4-OH-midazolam-glucuronide, periplasmatic
   4-OH-midazolam-glucuronide [periplasm] + H+ [periplasm] => 4-OH-midazolam-glucuronide [cytosol] + H+ [cytosol]

83. (4-hydroxyphenyl)acetaldehyde diffusion extracellular to periplasm
   (4-hydroxyphenyl)acetaldehyde [extracellular space] <=> (4-hydroxyphenyl)acetaldehyde [periplasm]

84. (4-hydroxyphenyl)acetaldehyde transport in via proton symport reversible, periplasmatic
   (4-hydroxyphenyl)acetaldehyde [periplasm] + H+ [periplasm] <=> (4-hydroxyphenyl)acetaldehyde [cytosol] + H+ [cytosol]

85. beta-glucuronidase reaction product export 4-OH-midazolam, periplasmatic
   4-OH-midazolam [cytosol] => 4-OH-midazolam [periplasm]

86. 4-OH-midazolam diffusion extracellular to periplasm
   4-OH-midazolam [extracellular space] <=> 4-OH-midazolam [periplasm]

87. 4-Hydroxydiclofenac Glucuronide diffusion extracellular to periplasm
   4-Hydroxydiclofenac Glucuronide [extracellular space] <=> 4-Hydroxydiclofenac Glucuronide [periplasm]

88. Glucuronate transport in via proton symport 4-Hydroxydiclofenac Glucuronide, periplasmatic
   4-Hydroxydiclofenac Glucuronide [periplasm] + H+ [periplasm] => 4-Hydroxydiclofenac Glucuronide [cytosol] + H+ [cytosol]

89. beta-glucuronidase reaction product export 4-Hydroxydiclofenac, periplasmatic
   4-Hydroxydiclofenac [cytosol] => 4-Hydroxydiclofenac [periplasm]

90. 4-Hydroxydiclofenac diffusion extracellular to periplasm
   4-Hydroxydiclofenac [extracellular space] <=> 4-Hydroxydiclofenac [periplasm]

91. 4-Hydroxybenzyl Ketoprofen Glucuronide diffusion extracellular to periplasm
   4-Hydroxybenzyl Ketoprofen Glucuronide [extracellular space] <=> 4-Hydroxybenzyl Ketoprofen Glucuronide [periplasm]

92. Glucuronate transport in via proton symport 4-Hydroxybenzyl Ketoprofen Glucuronide, periplasmatic
   4-Hydroxybenzyl Ketoprofen Glucuronide [periplasm] + H+ [periplasm] => 4-Hydroxybenzyl Ketoprofen Glucuronide [cytosol] + H+ [cytosol]

93. beta-glucuronidase reaction product export 4-Hydroxybenzyl Ketoprofen, periplasmatic
   4-Hydroxybenzyl Ketoprofen [cytosol] => 4-Hydroxybenzyl Ketoprofen [periplasm]

94. 4-Hydroxybenzyl Ketoprofen diffusion extracellular to periplasm
   4-Hydroxybenzyl Ketoprofen [extracellular space] <=> 4-Hydroxybenzyl Ketoprofen [periplasm]

95. 4-Hydroxy Levamisole Glucuronide diffusion extracellular to periplasm
   4-Hydroxy Levamisole Glucuronide [extracellular space] <=> 4-Hydroxy Levamisole Glucuronide [periplasm]

96. Glucuronate transport in via proton symport 4-Hydroxy Levamisole Glucuronide, periplasmatic
   4-Hydroxy Levamisole Glucuronide [periplasm] + H+ [periplasm] => 4-Hydroxy Levamisole Glucuronide [cytosol] + H+ [cytosol]

97. beta-glucuronidase reaction product export 4-Hydroxy Levamisole (M1), periplasmatic
   4-Hydroxy Levamisole (M1) [cytosol] => 4-Hydroxy Levamisole (M1) [periplasm]

98. 4-Hydroxy Levamisole (M1) diffusion extracellular to periplasm
   4-Hydroxy Levamisole (M1) [extracellular space] <=> 4-Hydroxy Levamisole (M1) [periplasm]

99. 4-Hydroxymethamphetamine Glucuronide diffusion extracellular to periplasm
   4-Hydroxymethamphetamine Glucuronide [extracellular space] <=> 4-Hydroxymethamphetamine Glucuronide [periplasm]

100. Glucuronate transport in via proton symport 4-Hydroxymethamphetamine Glucuronide, periplasmatic
   4-Hydroxymethamphetamine Glucuronide [periplasm] + H+ [periplasm] => 4-Hydroxymethamphetamine Glucuronide [cytosol] + H+ [cytosol]

101. beta-glucuronidase reaction product export 4-Hydroxymethamphetamine, periplasmatic
   4-Hydroxymethamphetamine [cytosol] => 4-Hydroxymethamphetamine [periplasm]

102. 4-Hydroxymethamphetamine diffusion extracellular to periplasm
   4-Hydroxymethamphetamine [extracellular space] <=> 4-Hydroxymethamphetamine [periplasm]

103. 4-Hydroxypropranolol Glucuronide diffusion extracellular to periplasm
   4-Hydroxypropranolol Glucuronide [extracellular space] <=> 4-Hydroxypropranolol Glucuronide [periplasm]

104. Glucuronate transport in via proton symport 4-Hydroxypropranolol Glucuronide, periplasmatic
   4-Hydroxypropranolol Glucuronide [periplasm] + H+ [periplasm] => 4-Hydroxypropranolol Glucuronide [cytosol] + H+ [cytosol]

105. beta-glucuronidase reaction product export 4-Hydroxypropanolol, periplasmatic
   4-Hydroxypropanolol [cytosol] => 4-Hydroxypropanolol [periplasm]

106. 4-Hydroxypropanolol diffusion extracellular to periplasm
   4-Hydroxypropanolol [extracellular space] <=> 4-Hydroxypropanolol [periplasm]

107. 4-Hydroxy Triazolam Glucuronide diffusion extracellular to periplasm
   4-Hydroxy Triazolam Glucuronide [extracellular space] <=> 4-Hydroxy Triazolam Glucuronide [periplasm]

108. Glucuronate transport in via proton symport 4-Hydroxy Triazolam Glucuronide, periplasmatic
   4-Hydroxy Triazolam Glucuronide [periplasm] + H+ [periplasm] => 4-Hydroxy Triazolam Glucuronide [cytosol] + H+ [cytosol]

109. beta-glucuronidase reaction product export 4-Hydroxytriazolam, periplasmatic
   4-Hydroxytriazolam [cytosol] => 4-Hydroxytriazolam [periplasm]

110. 4-Hydroxytriazolam diffusion extracellular to periplasm
   4-Hydroxytriazolam [extracellular space] <=> 4-Hydroxytriazolam [periplasm]

111. 4-Hydroxyvoriconazole Glucuronide diffusion extracellular to periplasm
   4-Hydroxyvoriconazole Glucuronide [extracellular space] <=> 4-Hydroxyvoriconazole Glucuronide [periplasm]

112. Glucuronate transport in via proton symport 4-Hydroxyvoriconazole Glucuronide, periplasmatic
   4-Hydroxyvoriconazole Glucuronide [periplasm] + H+ [periplasm] => 4-Hydroxyvoriconazole Glucuronide [cytosol] + H+ [cytosol]

113. beta-glucuronidase reaction product export 4-Hydroxyvoriconazole, periplasmatic
   4-Hydroxyvoriconazole [cytosol] => 4-Hydroxyvoriconazole [periplasm]

114. 4-Hydroxyvoriconazole diffusion extracellular to periplasm
   4-Hydroxyvoriconazole [extracellular space] <=> 4-Hydroxyvoriconazole [periplasm]

115. 5-aminosalicylic acid (Mesalamine) diffusion extracellular to periplasm
   5-Aminosalicylic Acid (Mesalamine) [extracellular space] <=> 5-Aminosalicylic Acid (Mesalamine) [periplasm]

116. 5-aminosalicylic acid permease, periplasmatic
   5-Aminosalicylic Acid (Mesalamine) [periplasm] <=> 5-Aminosalicylic Acid (Mesalamine) [cytosol]

117. 5-Fluorouracil diffusion extracellular to periplasm
   5-Fluorouracil [extracellular space] <=> 5-Fluorouracil [periplasm]

118. 5-Fluorouracil transport via Faciliated Diffusion, periplasmatic
   5-Fluorouracil [periplasm] <=> 5-Fluorouracil [cytosol]

119. 5-Methyltetrahydrofolate diffusion extracellular to periplasm
   5-Methyltetrahydrofolate [extracellular space] <=> 5-Methyltetrahydrofolate [periplasm]

120. 5-hydroxy-fluvastatin-glucuronide diffusion extracellular to periplasm
   5-hydroxy-fluvastatin-glucuronide [extracellular space] <=> 5-hydroxy-fluvastatin-glucuronide [periplasm]

121. Glucuronate transport in via proton symport 5-hydroxy-fluvastatin-glucuronide, periplasmatic
   5-hydroxy-fluvastatin-glucuronide [periplasm] + H+ [periplasm] => 5-hydroxy-fluvastatin-glucuronide [cytosol] + H+ [cytosol]

122. beta-glucuronidase reaction product export 5-hydroxy-fluvastatin, periplasmatic
   5-hydroxy-fluvastatin [cytosol] => 5-hydroxy-fluvastatin [periplasm]

123. 5-hydroxy-fluvastatin diffusion extracellular to periplasm
   5-hydroxy-fluvastatin [extracellular space] <=> 5-hydroxy-fluvastatin [periplasm]

124. 5-Hydroxy-Sulfapyridine-O-Glucuronide diffusion extracellular to periplasm
   5-Hydroxy-Sulfapyridine-O-Glucuronide [extracellular space] <=> 5-Hydroxy-Sulfapyridine-O-Glucuronide [periplasm]

125. Glucuronate transport in via proton symport 5-Hydroxy-Sulfapyridine-O-Glucuronide, periplasmatic
   5-Hydroxy-Sulfapyridine-O-Glucuronide [periplasm] + H+ [periplasm] => 5-Hydroxy-Sulfapyridine-O-Glucuronide [cytosol] + H+ [cytosol]

126. beta-glucuronidase reaction product export 5-Hydroxy-Sulfapyridine, periplasmatic
   5-Hydroxy-Sulfapyridine [cytosol] => 5-Hydroxy-Sulfapyridine [periplasm]

127. 5-Hydroxy-Sulfapyridine diffusion extracellular to periplasm
   5-Hydroxy-Sulfapyridine [extracellular space] <=> 5-Hydroxy-Sulfapyridine [periplasm]

128. 6-beta-OH-gliclazide-glucuronide diffusion extracellular to periplasm
   6-beta-OH-gliclazide-glucuronide [extracellular space] <=> 6-beta-OH-gliclazide-glucuronide [periplasm]

129. Glucuronate transport in via proton symport 6-beta-OH-gliclazide-glucuronide, periplasmatic
   6-beta-OH-gliclazide-glucuronide [periplasm] + H+ [periplasm] => 6-beta-OH-gliclazide-glucuronide [cytosol] + H+ [cytosol]

130. beta-glucuronidase reaction product export 6-beta-OH-gliclazide, periplasmatic
   6-beta-OH-gliclazide [cytosol] => 6-beta-OH-gliclazide [periplasm]

131. 6-beta-OH-gliclazide diffusion extracellular to periplasm
   6-beta-OH-gliclazide [extracellular space] <=> 6-beta-OH-gliclazide [periplasm]

132. 6-hydroxy-fluvastatin-glucuronide diffusion extracellular to periplasm
   6-hydroxy-fluvastatin-glucuronide [extracellular space] <=> 6-hydroxy-fluvastatin-glucuronide [periplasm]

133. Glucuronate transport in via proton symport 6-hydroxy-fluvastatin-glucuronide, periplasmatic
   6-hydroxy-fluvastatin-glucuronide [periplasm] + H+ [periplasm] => 6-hydroxy-fluvastatin-glucuronide [cytosol] + H+ [cytosol]

134. beta-glucuronidase reaction product export 6-hydroxy-fluvastatin, periplasmatic
   6-hydroxy-fluvastatin [cytosol] => 6-hydroxy-fluvastatin [periplasm]

135. 6-hydroxy-fluvastatin diffusion extracellular to periplasm
   6-hydroxy-fluvastatin [extracellular space] <=> 6-hydroxy-fluvastatin [periplasm]

136. 7-Aminoclonazepam diffusion extracellular to periplasm
   7-Aminoclonazepam [extracellular space] <=> 7-Aminoclonazepam [periplasm]

137. 7-beta-OH-gliclazide-glucuronide diffusion extracellular to periplasm
   7-beta-OH-gliclazide-glucuronide [extracellular space] <=> 7-beta-OH-gliclazide-glucuronide [periplasm]

138. Glucuronate transport in via proton symport (in),7-beta-OH-gliclazide-glucuronide, periplasmatic
   7-beta-OH-gliclazide-glucuronide [periplasm] + H+ [periplasm] => 7-beta-OH-gliclazide-glucuronide [cytosol] + H+ [cytosol]

139. beta-glucuronidase reaction product export,7-beta-OH-gliclazide, periplasmatic
   7-beta-OH-gliclazide [cytosol] => 7-beta-OH-gliclazide [periplasm]

140. 7-beta-OH-gliclazide diffusion extracellular to periplasm
   7-beta-OH-gliclazide [extracellular space] <=> 7-beta-OH-gliclazide [periplasm]

141. 7-Dehydrochenodeoxycholate diffusion extracellular to periplasm
   7-Dehydrochenodeoxycholate [extracellular space] <=> 7-Dehydrochenodeoxycholate [periplasm]

142. 3alpha,12alpha-Dihydroxy-7-oxo-5beta-cholanate diffusion extracellular to periplasm
   3alpha,12alpha-Dihydroxy-7-oxo-5beta-cholanate [extracellular space] <=> 3alpha,12alpha-Dihydroxy-7-oxo-5beta-cholanate [periplasm]

143. Bile acid transport, 7-Dehydrocholate, periplasmatic
   3alpha,12alpha-Dihydroxy-7-oxo-5beta-cholanate [periplasm] + H+ [periplasm] <=> 3alpha,12alpha-Dihydroxy-7-oxo-5beta-cholanate [cytosol] + H+ [cytosol]

144. 7-hydroxy-Efavirenz Glucuronide diffusion extracellular to periplasm
   7-hydroxy-Efavirenz Glucuronide [extracellular space] <=> 7-hydroxy-Efavirenz Glucuronide [periplasm]

145. Glucuronate transport in via proton symport 7-hydroxy-Efavirenz Glucuronide, periplasmatic
   7-hydroxy-Efavirenz Glucuronide [periplasm] + H+ [periplasm] => 7-hydroxy-Efavirenz Glucuronide [cytosol] + H+ [cytosol]

146. beta-glucuronidase reaction product export 7-hydroxy-Efavirenz, periplasmatic
   7-hydroxy-Efavirenz [cytosol] => 7-hydroxy-Efavirenz [periplasm]

147. 7-hydroxy-Efavirenz diffusion extracellular to periplasm
   7-hydroxy-Efavirenz [extracellular space] <=> 7-hydroxy-Efavirenz [periplasm]

148. 8,14-Dihydroxyefavirenz Glucuronide diffusion extracellular to periplasm
   8,14-Dihydroxyefavirenz Glucuronide [extracellular space] <=> 8,14-Dihydroxyefavirenz Glucuronide [periplasm]

149. Glucuronate transport in via proton symport 8 14-Dihydroxyefavirenz Glucuronide, periplasmatic
   8,14-Dihydroxyefavirenz Glucuronide [periplasm] + H+ [periplasm] => 8,14-Dihydroxyefavirenz Glucuronide [cytosol] + H+ [cytosol]

150. beta-glucuronidase reaction product export 8 14-Dihydroxyefavirenz, periplasmatic
   8,14-Dihydroxyefavirenz [cytosol] => 8,14-Dihydroxyefavirenz [periplasm]

151. 8,14-Dihydroxyefavirenz diffusion extracellular to periplasm
   8,14-Dihydroxyefavirenz [extracellular space] <=> 8,14-Dihydroxyefavirenz [periplasm]

152. 8-hydroxy-Efavirenz Glucuronide diffusion extracellular to periplasm
   8-hydroxy-Efavirenz Glucuronide [extracellular space] <=> 8-hydroxy-Efavirenz Glucuronide [periplasm]

153. Glucuronate transport in via proton symport 8-hydroxy-Efavirenz Glucuronide, periplasmatic
   8-hydroxy-Efavirenz Glucuronide [periplasm] + H+ [periplasm] => 8-hydroxy-Efavirenz Glucuronide [cytosol] + H+ [cytosol]

154. beta-glucuronidase reaction product export 8-hydroxy-Efavirenz, periplasmatic
   8-hydroxy-Efavirenz [cytosol] => 8-hydroxy-Efavirenz [periplasm]

155. 8-hydroxy-Efavirenz diffusion extracellular to periplasm
   8-hydroxy-Efavirenz [extracellular space] <=> 8-hydroxy-Efavirenz [periplasm]

156. N-Acetyl-5-Aminosalicylic Acid permease, periplasmatic
   N-Acetyl-5-Aminosalicylic Acid [cytosol] <=> N-Acetyl-5-Aminosalicylic Acid [periplasm]

157. N-Acetyl-5-Aminosalicylic Acid diffusion extracellular to periplasm
   N-Acetyl-5-Aminosalicylic Acid [extracellular space] <=> N-Acetyl-5-Aminosalicylic Acid [periplasm]

158. acetaldehyde diffusion extracellular to periplasm
   Acetaldehyde [extracellular space] <=> Acetaldehyde [periplasm]

159. Acetaldehyde Reversible Transport, periplasmatic
   Acetaldehyde [periplasm] <=> Acetaldehyde [cytosol]

160. N-acetyl-D-glucosamine diffusion extracellular to periplasm
   N-acetyl-D-glucosamine [extracellular space] <=> N-acetyl-D-glucosamine [periplasm]

161. N-Acetyl-D-glucosamine transport via PEP:Pyr PTS, periplasmatic
   N-acetyl-D-glucosamine [periplasm] + Phosphoenolpyruvate [cytosol] => N-acetyl-D-glucosamine 6-phosphate(2-) [cytosol] + Pyruvate [cytosol]

162. N-Acetylisoniazid permease, periplasmatic
   N-Acetylisoniazid [cytosol] <=> N-Acetylisoniazid [periplasm]

163. N-Acetylisoniazid diffusion extracellular to periplasm
   N-Acetylisoniazid [extracellular space] <=> N-Acetylisoniazid [periplasm]

164. Acetaminophen glucuronide diffusion extracellular to periplasm
   Acetaminophen glucuronide [extracellular space] <=> Acetaminophen glucuronide [periplasm]

165. Glucuronate transport in via proton symport Acetaminophen glucuronide, periplasmatic
   Acetaminophen glucuronide [periplasm] + H+ [periplasm] => Acetaminophen glucuronide [cytosol] + H+ [cytosol]

166. Acetaminophen Glucuronide diffusion extracellular to periplasm
   Acetaminophen Glucuronide [extracellular space] <=> Acetaminophen Glucuronide [periplasm]

167. Glucuronate transport in via proton symport Acetaminophen Glucuronide, periplasmatic
   Acetaminophen Glucuronide [periplasm] + H+ [periplasm] => Acetaminophen Glucuronide [cytosol] + H+ [cytosol]

168. beta-glucuronidase reaction product export Acetaminophen, periplasmatic
   acetaminophen/ paracetamol [cytosol] => acetaminophen/ paracetamol [periplasm]

169. acetaminophen/ paracetamol diffusion extracellular to periplasm
   acetaminophen/ paracetamol [extracellular space] <=> acetaminophen/ paracetamol [periplasm]

170. Acetyl 4-Aminobenzoylglycine Glucuronide diffusion extracellular to periplasm
   Acetyl 4-Aminobenzoylglycine Glucuronide [extracellular space] <=> Acetyl 4-Aminobenzoylglycine Glucuronide [periplasm]

171. Glucuronate transport in via proton symport Acetyl 4-Aminobenzoylglycine Glucuronide, periplasmatic
   Acetyl 4-Aminobenzoylglycine Glucuronide [periplasm] + H+ [periplasm] => Acetyl 4-Aminobenzoylglycine Glucuronide [cytosol] + H+ [cytosol]

172. beta-glucuronidase reaction product export Acetyl 4-Aminobenzoylglycine, periplasmatic
   Acetyl 4-Aminobenzoylglycine [cytosol] => Acetyl 4-Aminobenzoylglycine [periplasm]

173. Acetyl 4-Aminobenzoylglycine diffusion extracellular to periplasm
   Acetyl 4-Aminobenzoylglycine [extracellular space] <=> Acetyl 4-Aminobenzoylglycine [periplasm]

174. acetate diffusion extracellular to periplasm
   Acetate [extracellular space] <=> Acetate [periplasm]

175. acetate transporter, periplasmatic
   Acetate [periplasm] <=> Acetate [cytosol]

176. Adenosine diffusion extracellular to periplasm
   Adenosine [extracellular space] <=> Adenosine [periplasm]

177. Adenosine Transport Cnt3, periplasmatic
   Adenosine [periplasm] + H+ [periplasm] <=> Adenosine [cytosol] + H+ [cytosol]

178. Adenosylcobalamin diffusion extracellular to periplasm
   Adenosylcobalamin [extracellular space] <=> Adenosylcobalamin [periplasm]

179. Adenosylcobalamin transport via ABC system, periplasmatic
   Adenosylcobalamin [periplasm] + ATP [cytosol] + H2O [cytosol] => Adenosylcobalamin [cytosol] + ADP [cytosol] + H+ [cytosol] + phosphate [cytosol]

180. Release of B12 by SIMPle Diffusion, periplasmatic
   Adenosylcobalamin [cytosol] => Adenosylcobalamin [periplasm]

181. L-alanyl-L-aspartate diffusion extracellular to periplasm
   L-alanyl-L-aspartate [extracellular space] <=> L-alanyl-L-aspartate [periplasm]

182. L-alanyl-L-aspartate transport via ABC system, periplasmatic
   L-alanyl-L-aspartate [periplasm] + ATP [cytosol] + H2O [cytosol] => ADP [cytosol] + L-alanyl-L-aspartate [cytosol] + H+ [cytosol] + phosphate [cytosol]

183. L-alanyl-L-glutamine diffusion extracellular to periplasm
   L-alanyl-L-glutamine [extracellular space] <=> L-alanyl-L-glutamine [periplasm]

184. L-alanyl-L-glutamine transport via ABC system, periplasmatic
   L-alanyl-L-glutamine [periplasm] + ATP [cytosol] + H2O [cytosol] => ADP [cytosol] + L-alanyl-L-glutamine [cytosol] + H+ [cytosol] + phosphate [cytosol]

185. L-alanyl-L-glutamate diffusion extracellular to periplasm
   L-alanyl-L-glutamate [extracellular space] <=> L-alanyl-L-glutamate [periplasm]

186. L-alanyl-L-glutamate transport via ABC system, periplasmatic
   L-alanyl-L-glutamate [periplasm] + ATP [cytosol] + H2O [cytosol] => ADP [cytosol] + L-alanyl-L-glutamate [cytosol] + H+ [cytosol] + phosphate [cytosol]

187. L-alanylglycine diffusion extracellular to periplasm
   L-alanylglycine [extracellular space] <=> L-alanylglycine [periplasm]

188. L-alanylglycine transport via ABC system, periplasmatic
   L-alanylglycine [periplasm] + ATP [cytosol] + H2O [cytosol] => ADP [cytosol] + L-alanylglycine [cytosol] + H+ [cytosol] + phosphate [cytosol]

189. L-alanyl-L-histidine diffusion extracellular to periplasm
   L-alanyl-L-histidine [extracellular space] <=> L-alanyl-L-histidine [periplasm]

190. L-alanyl-L-histidine transport via ABC system, periplasmatic
   L-alanyl-L-histidine [periplasm] + ATP [cytosol] + H2O [cytosol] => ADP [cytosol] + L-alanyl-L-histidine [cytosol] + H+ [cytosol] + phosphate [cytosol]

191. L-alanyl-L-leucine diffusion extracellular to periplasm
   L-alanyl-L-leucine [extracellular space] <=> L-alanyl-L-leucine [periplasm]

192. L-alanyl-L-leucine transport via ABC system, periplasmatic
   L-alanyl-L-leucine [periplasm] + ATP [cytosol] + H2O [cytosol] => ADP [cytosol] + L-alanyl-L-leucine [cytosol] + H+ [cytosol] + phosphate [cytosol]

193. L-alanyl-L-threonine diffusion extracellular to periplasm
   L-alanyl-L-threonine [extracellular space] <=> L-alanyl-L-threonine [periplasm]

194. L-alanyl-L-threonine transport via ABC system, periplasmatic
   L-alanyl-L-threonine [periplasm] + ATP [cytosol] + H2O [cytosol] => ADP [cytosol] + L-alanyl-L-threonine [cytosol] + H+ [cytosol] + phosphate [cytosol]

195. D-alanine diffusion extracellular to periplasm
   D-alanine [extracellular space] <=> D-alanine [periplasm]

196. D-Alanine Transport via Proton Symport, periplasmatic
   D-alanine [periplasm] + H+ [periplasm] <=> D-alanine [cytosol] + H+ [cytosol]

197. L-alanine diffusion extracellular to periplasm
   L-alanine [extracellular space] <=> L-alanine [periplasm]

198. Transport of Alanine via Pat4, periplasmatic
   L-alanine [periplasm] <=> L-alanine [cytosol]

199. L-alanine transport in via proton symport, periplasmatic
   L-alanine [periplasm] + H+ [periplasm] => L-alanine [cytosol] + H+ [cytosol]

200. Allantoin diffusion extracellular to periplasm
   Allantoin [extracellular space] <=> Allantoin [periplasm]

201. Allatoin transport in via proton symport, periplasmatic
   Allantoin [periplasm] + H+ [periplasm] <=> Allantoin [cytosol] + H+ [cytosol]

202. 4-Hydroxyalprazolam Glucuronide diffusion extracellular to periplasm
   4-Hydroxyalprazolam Glucuronide [extracellular space] <=> 4-Hydroxyalprazolam Glucuronide [periplasm]

203. Glucuronate transport in via proton symport 4-Hydroxyalprazolam Glucuronide, periplasmatic
   4-Hydroxyalprazolam Glucuronide [periplasm] + H+ [periplasm] => 4-Hydroxyalprazolam Glucuronide [cytosol] + H+ [cytosol]

204. beta-glucuronidase reaction product export 4-Hydroxyalprazolam, periplasmatic
   4-Hydroxyalprazolam [cytosol] => 4-Hydroxyalprazolam [periplasm]

205. 4-Hydroxyalprazolam diffusion extracellular to periplasm
   4-Hydroxyalprazolam [extracellular space] <=> 4-Hydroxyalprazolam [periplasm]

206. Alpha-Hydroxyalprazolam Glucuronide diffusion extracellular to periplasm
   Alpha-Hydroxyalprazolam Glucuronide [extracellular space] <=> Alpha-Hydroxyalprazolam Glucuronide [periplasm]

207. Glucuronate transport in via proton symport Alpha-Hydroxyalprazolam Glucuronide, periplasmatic
   Alpha-Hydroxyalprazolam Glucuronide [periplasm] + H+ [periplasm] => Alpha-Hydroxyalprazolam Glucuronide [cytosol] + H+ [cytosol]

208. beta-glucuronidase reaction product export Alpha-Hydroxyalprazolam, periplasmatic
   Alpha-Hydroxyalprazolam [cytosol] => Alpha-Hydroxyalprazolam [periplasm]

209. Alpha-Hydroxyalprazolam diffusion extracellular to periplasm
   Alpha-Hydroxyalprazolam [extracellular space] <=> Alpha-Hydroxyalprazolam [periplasm]

210. Desmethylalfentanil Glucuronide (AM14 Glucuronide) diffusion extracellular to periplasm
   Desmethylalfentanil Glucuronide (AM14 Glucuronide) [extracellular space] <=> Desmethylalfentanil Glucuronide (AM14 Glucuronide) [periplasm]

211. Glucuronate transport in via proton symport Desmethylalfentanil Glucuronide (AM14 Glucuronide), periplasmatic
   Desmethylalfentanil Glucuronide (AM14 Glucuronide) [periplasm] + H+ [periplasm] => Desmethylalfentanil Glucuronide (AM14 Glucuronide) [cytosol] + H+ [cytosol]

212. beta-glucuronidase reaction product export Desmethylalfentanil (AM14), periplasmatic
   Desmethylalfentanil (AM14) [cytosol] => Desmethylalfentanil (AM14) [periplasm]

213. Desmethylalfentanil (AM14) diffusion extracellular to periplasm
   Desmethylalfentanil (AM14) [extracellular space] <=> Desmethylalfentanil (AM14) [periplasm]

214. beta-glucuronidase reaction product export AM1c (cyclosporine), periplasmatic
   AM1c (cyclosporine) [cytosol] => AM1c (cyclosporine) [periplasm]

Subsystem: Transport, periplasmatic